Path2Models BMID000000142199: Biosynthesis of unsaturated fatty acids
Organism: Enterococcus faecalis D32
5 reactions and 9 genes.
The model assigns no subsystems; reactions are grouped by the KEGG pathway of their KEGG reaction, so a group may be only a fragment of its pathway. Arrows are two-way because the pipeline did not curate directions.

reaction | equation | compartment | EC | gene rule | PMID
R07765 | H(+) + NADH(2-) + (2E)-Octadecenoyl-[acp] <-> Octadecanoyl-[acyl-carrier protein] + NAD(+) | intracellular | 1.3.1.93 | EFD32_0221 or EFD32_2488 | -
R07764 | H2O + (2E)-Octadecenoyl-[acp] <-> 3-Hydroxyoctadecanoyl-[acp] | intracellular | 4.2.1.134 | EFD32_0223 or EFD32_2483 | -
R07763 | H(+) + 3-Oxostearoyl-[acp] + NADPH <-> 3-Hydroxyoctadecanoyl-[acp] + NADP(+) | intracellular | 1.1.1.100 | EFD32_1402 or EFD32_1505 or EFD32_2486 | -
R07759 | H(+) + 3-oxooctadecanoyl-CoA(4-) + NADPH <-> 3-hydroxyoctadecanoyl-CoA(4-) + NADP(+) | intracellular | 1.1.1.-, 1.1.1.211, 1.1.1.330 | EFD32_1402 or EFD32_1505 or EFD32_2486 | -
R07762 | CO(2) + 3-Oxostearoyl-[acp] + holo-[acyl-carrier protein] <-> carboxyacetyl-[acyl-carrier protein] + palmitoyl-[acyl-carrier protein] | intracellular | 2.3.1.179, 2.3.1.199, 2.3.1.41 | EFD32_0222 or EFD32_2485 | -